One subsystem of azospira_genomic (mishakula-group/community_sampling), a genome-scale metabolic model of an organism or community that the file does not name: 52 reactions and 12 genes.
The model file names no subsystems; reactions are grouped by the subsystem or pathway that their identifiers have in BiGG, VMH, KEGG or MetaCyc, so a group may be only a fragment of its pathway.

- Propionate0 [oryzae_c] + Lactoyl-CoA0 [oryzae_c] + 0.01 oryzae_rxn01056_oryzae_c0_oryzae_c upper bound [fraction_reaction] <=> H+0 [oryzae_c] + L-Lactate0 [oryzae_c] + Propionyl-CoA0 [oryzae_c] + 0.01 oryzae_rxn01056_oryzae_c0_oryzae_c lower bound [fraction_reaction]. lactoyl-CoA:propanoate CoA-transferase (EC 2.8.3.1, 2.8.3.8), encoded by oryzae_NC_016616_1_3710616_3711887.
- H+0 [oryzae_c] + NH30 [oryzae_c] + 2-Oxoglutarate0 [oryzae_c] + NADPH0 [oryzae_c] + 0.01 oryzae_GDH_oryzae_c lower bound [fraction_reaction] => H2O0 [oryzae_c] + L-Glutamate0 [oryzae_c] + NADP0 [oryzae_c]. L-glutamate:NAD+ oxidoreductase (deaminating) (EC 1.4.1.3), encoded by oryzae_NC_016616_1_3445282_3446616.
- (S)-3-Hydroxybutyryl-CoA0 [oryzae_c] + 0.01 oryzae_ECOAH1_oryzae_c upper bound [fraction_reaction] <=> H2O0 [oryzae_c] + Crotonyl-CoA0 [oryzae_c] + 0.01 oryzae_ECOAH1_oryzae_c lower bound [fraction_reaction]. (S)-3-Hydroxybutanoyl-CoA hydro-lyase (EC 4.2.1.55), encoded by oryzae_NC_016616_1_1435340_1434567.
- (R)-3-Hydroxybutanoyl-CoA0 [oryzae_c] + 0.01 oryzae_rxn02168_oryzae_c0_oryzae_c upper bound [fraction_reaction] <=> H2O0 [oryzae_c] + Crotonyl-CoA0 [oryzae_c] + 0.01 oryzae_rxn02168_oryzae_c0_oryzae_c lower bound [fraction_reaction]. (3R)-3-Hydroxybutanoyl-CoA hydro-lyase (EC 4.2.1.55), encoded by oryzae_NC_016616_1_1435340_1434567.
- H2O0 [oryzae_c] + H+0 [oryzae_c] + Crotonyl-CoA0 [oryzae_c] + 0.01 oryzae_rxn03874_oryzae_c0_oryzae_c upper bound [fraction_reaction] <=> 3-Hydroxybutanoyl-CoA0 [oryzae_c] + 0.01 oryzae_rxn03874_oryzae_c0_oryzae_c lower bound [fraction_reaction]. R05595 (EC 4.2.1.55), encoded by oryzae_NC_016616_1_1435340_1434567.
- 2 NADH0 [oryzae_c] + Crotonyl-CoA0 [oryzae_c] + 2 Oxidizedferredoxin0 [oryzae_c] + 0.01 oryzae_rxn90001_oryzae_c0_oryzae_c upper bound [fraction_reaction] => 2 NAD0 [oryzae_c] + Butyryl-CoA0 [oryzae_c] + 2 Reducedferredoxin0 [oryzae_c]. Butyryl-CoA dehydrogenase (Etf complex) (EC 1.3.1.109), encoded by (oryzae_NC_016616_1_3371981_3370998 or oryzae_NC_016616_1_574219_573218) and oryzae_NC_016616_1_3372915_3372289.
- Acetyl-CoA0 [oryzae_c] + Butyryl-CoA0 [oryzae_c] + 0.01 oryzae_ACACT2_oryzae_c upper bound [fraction_reaction] <=> CoA0 [oryzae_c] + 3-Oxohexanoyl-CoA0 [oryzae_c] + 0.01 oryzae_ACACT2_oryzae_c lower bound [fraction_reaction]. butanoyl-CoA:acetyl-CoA C-butanoyltransferase (EC 2.3.1.16), encoded by oryzae_NC_016616_1_331042_329777.
- NAD0 [oryzae_c] + (S)-Hydroxyhexanoyl-CoA0 [oryzae_c] + 0.01 oryzae_HACD2_oryzae_c upper bound [fraction_reaction] <=> H+0 [oryzae_c] + NADH0 [oryzae_c] + 3-Oxohexanoyl-CoA0 [oryzae_c] + 0.01 oryzae_HACD2_oryzae_c lower bound [fraction_reaction]. (S)-hydroxyhexanoyl-CoA:NAD+ oxidoreductase (EC 1.1.1.35), encoded by oryzae_NC_016616_1_328770_326938.
- NAD0 [oryzae_c] + (S)-3-Hydroxybutyryl-CoA0 [oryzae_c] + 0.01 oryzae_HACD1_oryzae_c upper bound [fraction_reaction] <=> H+0 [oryzae_c] + NADH0 [oryzae_c] + Acetoacetyl-CoA0 [oryzae_c] + 0.01 oryzae_HACD1_oryzae_c lower bound [fraction_reaction]. (S)-3-Hydroxybutanoyl-CoA:NAD+ oxidoreductase (EC 1.1.1.35), encoded by oryzae_NC_016616_1_328770_326938.
- 2 Acetyl-CoA0 [oryzae_c] + 0.01 oryzae_ACACT1_oryzae_c upper bound [fraction_reaction] <=> CoA0 [oryzae_c] + Acetoacetyl-CoA0 [oryzae_c] + 0.01 oryzae_ACACT1_oryzae_c lower bound [fraction_reaction]. Acetyl-CoA:acetyl-CoA C-acetyltransferase (EC 2.3.1.9, 2.3.1.16), encoded by oryzae_NC_016616_1_1002379_1003551 or oryzae_NC_016616_1_319623_318427 or oryzae_NC_016616_1_331042_329777 or oryzae_NC_016616_1_3484069_3482900.
- Acetate0 [oryzae_c] + Acetoacetyl-CoA0 [oryzae_c] + 0.01 oryzae_ACACCT_oryzae_c upper bound [fraction_reaction] <=> Acetyl-CoA0 [oryzae_c] + Acetoacetate0 [oryzae_c] + 0.01 oryzae_ACACCT_oryzae_c lower bound [fraction_reaction]. Acetoacetyl-CoA:acetate CoA-transferase (EC 2.8.3.1, 2.8.3.8), encoded by oryzae_NC_016616_1_3710616_3711887.
- Acetyl-CoA0 [oryzae_c] + Propionyl-CoA0 [oryzae_c] + 0.01 oryzae_ACACT10m_oryzae_c upper bound [fraction_reaction] <=> CoA0 [oryzae_c] + 2-Methylacetoacetyl-CoA0 [oryzae_c] + 0.01 oryzae_ACACT10m_oryzae_c lower bound [fraction_reaction]. acetyl-CoA:propanoyl-CoA 2-C-acetyltransferase (EC 2.3.1.16), encoded by oryzae_NC_016616_1_331042_329777.
- CoA0 [oryzae_c] + 3-Oxoadipyl-CoA0 [oryzae_c] + 0.01 oryzae__3OXCOAT_oryzae_c lower bound [fraction_reaction] => Acetyl-CoA0 [oryzae_c] + Succinyl-CoA0 [oryzae_c]. Succinyl-CoA:acetyl-CoA C-acyltransferase (EC 2.3.1.16), encoded by oryzae_NC_016616_1_331042_329777.
- Acetyl-CoA0 + Propionate0 => Acetate0 + Propionyl-CoA0 in the oryzae_c. Acetyl-CoA:propanoate CoA-transferase (EC 2.8.3.1, 2.8.3.8), encoded by oryzae_NC_016616_1_3710616_3711887. Closed in the default model.
- Acetate0 [oryzae_c] + Butyryl-CoA0 [oryzae_c] + 0.01 oryzae_rxn00875_oryzae_c0_oryzae_c upper bound [fraction_reaction] <=> Acetyl-CoA0 [oryzae_c] + Butyrate0 [oryzae_c] + 0.01 oryzae_rxn00875_oryzae_c0_oryzae_c lower bound [fraction_reaction]. Butanoyl-CoA:acetate CoA-transferase (EC 2.8.3.1, 2.8.3.8), encoded by oryzae_NC_016616_1_3710616_3711887.
- Acetyl-CoA0 [oryzae_c] + Octanoyl-CoA0 [oryzae_c] + 0.01 oryzae_ACACT4m_oryzae_c upper bound [fraction_reaction] <=> CoA0 [oryzae_c] + 3-Oxodecanoyl-CoA0 [oryzae_c] + 0.01 oryzae_ACACT4m_oryzae_c lower bound [fraction_reaction]. Octanoyl-CoA:acetyl-CoA C-acyltransferase (EC 2.3.1.16), encoded by oryzae_NC_016616_1_331042_329777.
- NAD0 [oryzae_c] + (S)-Hydroxydecanoyl-CoA0 [oryzae_c] + 0.01 oryzae_HACD4_oryzae_c upper bound [fraction_reaction] <=> H+0 [oryzae_c] + NADH0 [oryzae_c] + 3-Oxodecanoyl-CoA0 [oryzae_c] + 0.01 oryzae_HACD4_oryzae_c lower bound [fraction_reaction]. (S)-hydroxydecanoyl-CoA:NAD+ oxidoreductase (EC 1.1.1.35), encoded by oryzae_NC_016616_1_328770_326938.
- NAD0 [oryzae_c] + (S)-3-Hydroxyhexadecanoyl-CoA0 [oryzae_c] + 0.01 oryzae_HACD7_oryzae_c upper bound [fraction_reaction] <=> H+0 [oryzae_c] + NADH0 [oryzae_c] + 3-Oxopalmitoyl-CoA0 [oryzae_c] + 0.01 oryzae_HACD7_oryzae_c lower bound [fraction_reaction]. (S)-3-Hydroxyhexadecanoyl-CoA:NAD+ oxidoreductase (EC 1.1.1.35), encoded by oryzae_NC_016616_1_328770_326938.
- Acetyl-CoA0 [oryzae_c] + Myristoyl-CoA0 [oryzae_c] + 0.01 oryzae_ACACT7m_oryzae_c upper bound [fraction_reaction] <=> CoA0 [oryzae_c] + 3-Oxopalmitoyl-CoA0 [oryzae_c] + 0.01 oryzae_ACACT7m_oryzae_c lower bound [fraction_reaction]. myristoyl-CoA:acetylCoA C-myristoyltransferase (EC 2.3.1.16), encoded by oryzae_NC_016616_1_331042_329777.
- Acetyl-CoA0 [oryzae_c] + Decanoyl-CoA0 [oryzae_c] + 0.01 oryzae_ACACT5r_1_oryzae_c upper bound [fraction_reaction] <=> CoA0 [oryzae_c] + 3-Oxododecanoyl-CoA0 [oryzae_c] + 0.01 oryzae_ACACT5r_1_oryzae_c lower bound [fraction_reaction]. Decanoyl-CoA:acetyl-CoA C-acyltransferase (EC 2.3.1.16), encoded by oryzae_NC_016616_1_331042_329777.
- NAD0 [oryzae_c] + (S)-3-Hydroxydodecanoyl-CoA0 [oryzae_c] + 0.01 oryzae_HACD5_oryzae_c upper bound [fraction_reaction] <=> H+0 [oryzae_c] + NADH0 [oryzae_c] + 3-Oxododecanoyl-CoA0 [oryzae_c] + 0.01 oryzae_HACD5_oryzae_c lower bound [fraction_reaction]. (S)-3-hydroxydodecanoyl-CoA:NAD+ oxidoreductase (EC 1.1.1.35), encoded by oryzae_NC_016616_1_328770_326938.
- NAD0 [oryzae_c] + (S)-Hydroxyoctanoyl-CoA0 [oryzae_c] + 0.01 oryzae_HACD3_oryzae_c upper bound [fraction_reaction] <=> H+0 [oryzae_c] + NADH0 [oryzae_c] + 3-Oxooctanoyl-CoA0 [oryzae_c] + 0.01 oryzae_HACD3_oryzae_c lower bound [fraction_reaction]. (S)-hydroxyoctanoyl-CoA:NAD+ oxidoreductase (EC 1.1.1.35), encoded by oryzae_NC_016616_1_328770_326938.
- Acetyl-CoA0 [oryzae_c] + Hexanoyl-CoA0 [oryzae_c] + 0.01 oryzae_rxn03248_oryzae_c0_oryzae_c upper bound [fraction_reaction] <=> CoA0 [oryzae_c] + 3-Oxooctanoyl-CoA0 [oryzae_c] + 0.01 oryzae_rxn03248_oryzae_c0_oryzae_c lower bound [fraction_reaction]. Hexanoyl-CoA:acetyl-CoA C-acyltransferase (EC 2.3.1.16), encoded by oryzae_NC_016616_1_331042_329777.
- CoA0 [oryzae_c] + Benzoyl acetyl-CoA0 [oryzae_c] + 0.01 oryzae_rxn03796_oryzae_c0_oryzae_c upper bound [fraction_reaction] <=> H+0 [oryzae_c] + Acetyl-CoA0 [oryzae_c] + Benzoyl-CoA0 [oryzae_c] + 0.01 oryzae_rxn03796_oryzae_c0_oryzae_c lower bound [fraction_reaction]. R05506 (EC 2.3.1.16), encoded by oryzae_NC_016616_1_331042_329777.
- Acetate0 [oryzae_c] + Lactoyl-CoA0 [oryzae_c] + 0.01 oryzae_rxn03798_oryzae_c0_oryzae_c upper bound [fraction_reaction] <=> H+0 [oryzae_c] + L-Lactate0 [oryzae_c] + Acetyl-CoA0 [oryzae_c] + 0.01 oryzae_rxn03798_oryzae_c0_oryzae_c lower bound [fraction_reaction]. R05508 (EC 2.8.3.1, 2.8.3.8), encoded by oryzae_NC_016616_1_3710616_3711887.
- Acetyl-CoA0 [oryzae_c] + Acyl-CoA0 [oryzae_c] + 0.01 oryzae_KATp_oryzae_c upper bound [fraction_reaction] <=> CoA0 [oryzae_c] + 3-Oxoacyl-CoA0 [oryzae_c] + 0.01 oryzae_KATp_oryzae_c lower bound [fraction_reaction]. Acyl-CoA:acetyl-CoA C-acyltransferase (EC 2.3.1.16), encoded by oryzae_NC_016616_1_331042_329777.
- NAD0 [oryzae_c] + (S)-3-Hydroxyacyl-CoA0 [oryzae_c] + 0.01 oryzae_HACDp_oryzae_c upper bound [fraction_reaction] <=> H+0 [oryzae_c] + NADH0 [oryzae_c] + 3-Oxoacyl-CoA0 [oryzae_c] + 0.01 oryzae_HACDp_oryzae_c lower bound [fraction_reaction]. (3S)-3-Hydroxyacyl-CoA:NAD+ oxidoreductase (EC 1.1.1.35), encoded by oryzae_NC_016616_1_328770_326938.
- NAD0 [oryzae_c] + 3alpha,7alpha,24-Trihydroxy-5betaholestanoyl-CoA0 [oryzae_c] + 0.01 oryzae_rxn03287_oryzae_c0_oryzae_c upper bound [fraction_reaction] <=> H+0 [oryzae_c] + NADH0 [oryzae_c] + 3alpha,7alpha-Dihydroxy-5beta-24-oxocholestanoyl-CoA0 [oryzae_c] + 0.01 oryzae_rxn03287_oryzae_c0_oryzae_c lower bound [fraction_reaction]. 3alpha,7alpha,24-trihydroxy-5beta-cholestanoyl-CoA:NAD+ oxidoreductase (EC 1.1.1.35), encoded by oryzae_NC_016616_1_328770_326938.
- NAD0 [oryzae_c] + 3alpha,7alpha,12alpha,24-Tetrahydroxy-5betaholestanoyl-CoA0 [oryzae_c] + 0.01 oryzae_rxn03289_oryzae_c0_oryzae_c upper bound [fraction_reaction] <=> H+0 [oryzae_c] + NADH0 [oryzae_c] + 3alpha,7alpha,12alpha-Trihydroxy-5beta-24-oxocholestanoyl-CoA0 [oryzae_c] + 0.01 oryzae_rxn03289_oryzae_c0_oryzae_c lower bound [fraction_reaction]. 3alpha,7alpha,12alpha,24-tetrahydroxy-5beta-cholestanoyl-CoA:NAD+ oxidoreductase (EC 1.1.1.35), encoded by oryzae_NC_016616_1_328770_326938.
- NAD0 [oryzae_c] + (24R,25R)-3alpha,7alpha,12alpha,24-Tetrahydroxy-5betaholestan-26- oyl-CoA0 [oryzae_c] + 0.01 oryzae_rxn15495_oryzae_c0_oryzae_c upper bound [fraction_reaction] <=> H+0 [oryzae_c] + NADH0 [oryzae_c] + 3alpha,7alpha,12alpha-Trihydroxy-5beta-24-oxocholestanoyl-CoA0 [oryzae_c] + 0.01 oryzae_rxn15495_oryzae_c0_oryzae_c lower bound [fraction_reaction]. 3alpha,7alpha,12alpha,24-tetrahydroxy-5beta-cholestanoyl-CoA:NAD+ oxidoreductase (EC 1.1.1.35), encoded by oryzae_NC_016616_1_328770_326938.
- NAD0 [oryzae_c] + (Hydroxymethylphenyl)succinyl-CoA0 [oryzae_c] + 0.01 oryzae_rxn03860_oryzae_c0_oryzae_c upper bound [fraction_reaction] <=> H+0 [oryzae_c] + NADH0 [oryzae_c] + Benzoylsuccinyl-CoA0 [oryzae_c] + 0.01 oryzae_rxn03860_oryzae_c0_oryzae_c lower bound [fraction_reaction]. (3S)-3-Hydroxyacyl-CoA:NAD+ oxidoreductase (EC 1.1.1.35), encoded by oryzae_NC_016616_1_328770_326938.
- H+0 [oryzae_c] + NADH0 [oryzae_c] + 3-Oxoadipyl-CoA0 [oryzae_c] + 0.01 oryzae_HADPCOADH3_oryzae_c lower bound [fraction_reaction] => NAD0 [oryzae_c] + (3S)-3-Hydroxyadipyl-CoA0 [oryzae_c]. (S)-3-hydroxyacyl-CoA:NAD+ oxidoreductase (EC 1.1.1.35), encoded by oryzae_NC_016616_1_328770_326938.
- NAD0 [oryzae_c] + 3-Hydroxy-OPC8-CoA0 [oryzae_c] + 0.01 oryzae_rxn07680_oryzae_c0_oryzae_c upper bound [fraction_reaction] <=> H+0 [oryzae_c] + NADH0 [oryzae_c] + 3-Oxo-OPC8-CoA0 [oryzae_c] + 0.01 oryzae_rxn07680_oryzae_c0_oryzae_c lower bound [fraction_reaction]. R07890 (EC 1.1.1.35), encoded by oryzae_NC_016616_1_328770_326938.
- Acetyl-CoA0 [oryzae_c] + OPC6-CoA0 [oryzae_c] + 0.01 oryzae_rxn07681_oryzae_c0_oryzae_c upper bound [fraction_reaction] <=> CoA0 [oryzae_c] + 3-Oxo-OPC8-CoA0 [oryzae_c] + 0.01 oryzae_rxn07681_oryzae_c0_oryzae_c lower bound [fraction_reaction]. R07891 (EC 2.3.1.16), encoded by oryzae_NC_016616_1_331042_329777.
- Acetyl-CoA0 [oryzae_c] + Lauroyl-CoA0 [oryzae_c] + 0.01 oryzae_ACACT6m_oryzae_c upper bound [fraction_reaction] <=> CoA0 [oryzae_c] + 3-Oxotetradecanoyl-CoA0 [oryzae_c] + 0.01 oryzae_ACACT6m_oryzae_c lower bound [fraction_reaction]. Lauroyl-CoA:acetyl-CoA C-acyltransferase (EC 2.3.1.16), encoded by oryzae_NC_016616_1_331042_329777.
- H+0 [oryzae_c] + NADH0 [oryzae_c] + 3-Oxotetradecanoyl-CoA0 [oryzae_c] + 0.01 oryzae_HACD6_oryzae_c lower bound [fraction_reaction] => NAD0 [oryzae_c] + (S)-3-Hydroxytetradecanoyl-CoA0 [oryzae_c]. (S)-3-Hydroxytetradecanoyl-CoA:NAD+ oxidoreductase (EC 1.1.1.35), encoded by oryzae_NC_016616_1_328770_326938.
- NAD0 [oryzae_c] + 3-Hydroxy-OPC6-CoA0 [oryzae_c] + 0.01 oryzae_rxn07684_oryzae_c0_oryzae_c upper bound [fraction_reaction] <=> H+0 [oryzae_c] + NADH0 [oryzae_c] + 3-Oxo-OPC6-CoA0 [oryzae_c] + 0.01 oryzae_rxn07684_oryzae_c0_oryzae_c lower bound [fraction_reaction]. R07894 (EC 1.1.1.35), encoded by oryzae_NC_016616_1_328770_326938.
- Acetyl-CoA0 [oryzae_c] + OPC4-CoA0 [oryzae_c] + 0.01 oryzae_rxn07685_oryzae_c0_oryzae_c upper bound [fraction_reaction] <=> CoA0 [oryzae_c] + 3-Oxo-OPC6-CoA0 [oryzae_c] + 0.01 oryzae_rxn07685_oryzae_c0_oryzae_c lower bound [fraction_reaction]. R07895 (EC 2.3.1.16), encoded by oryzae_NC_016616_1_331042_329777.
- Acetyl-CoA0 [oryzae_c] + (+)-7-Isojasmonic acid CoA0 [oryzae_c] + 0.01 oryzae_rxn07689_oryzae_c0_oryzae_c upper bound [fraction_reaction] <=> CoA0 [oryzae_c] + 3-Oxo-OPC4-CoA0 [oryzae_c] + 0.01 oryzae_rxn07689_oryzae_c0_oryzae_c lower bound [fraction_reaction]. R07899 (EC 2.3.1.16), encoded by oryzae_NC_016616_1_331042_329777.
- Acetyl-CoA0 [oryzae_c] + (4Z,7Z,10Z,13Z,16Z,19Z)-Docosahexaenoyl-CoA0 [oryzae_c] + 0.01 oryzae_rxn07727_oryzae_c0_oryzae_c upper bound [fraction_reaction] <=> CoA0 [oryzae_c] + (6Z,9Z,12Z,15Z,18Z,21Z)-3-Oxotetracosahexa-6,9,12,15,18,21-enoyl-CoA0 [oryzae_c] + 0.01 oryzae_rxn07727_oryzae_c0_oryzae_c lower bound [fraction_reaction]. R07937 (EC 2.3.1.16), encoded by oryzae_NC_016616_1_331042_329777.
- Acetyl-CoA0 [oryzae_c] + (4Z,7Z,10Z,13Z,16Z)-Docosapentaenoyl-CoA0 [oryzae_c] + 0.01 oryzae_rxn07743_oryzae_c0_oryzae_c upper bound [fraction_reaction] <=> CoA0 [oryzae_c] + (6Z,9Z,12Z,15Z,18Z)-3-Oxotetracosapenta-6,9,12,15,18-enoyl-CoA0 [oryzae_c] + 0.01 oryzae_rxn07743_oryzae_c0_oryzae_c lower bound [fraction_reaction]. R07953 (EC 2.3.1.16), encoded by oryzae_NC_016616_1_331042_329777.
- CoA0 [oryzae_c] + 7-Methyl-3-oxo-6-octenoyl-CoA0 [oryzae_c] + 0.01 oryzae_rxn07880_oryzae_c0_oryzae_c upper bound [fraction_reaction] <=> Acetyl-CoA0 [oryzae_c] + 5-Methylhex-4-enoyl-CoA0 [oryzae_c] + 0.01 oryzae_rxn07880_oryzae_c0_oryzae_c lower bound [fraction_reaction]. 7-methyl-3-oxo-6-octenoyl-CoA:acetyl-CoA C-acyltransferase (EC 2.3.1.16), encoded by oryzae_NC_016616_1_331042_329777.
- H+0 [oryzae_c] + Acetyl-CoA0 [oryzae_c] + 3-Hydroxy-5-oxohexanoate0 [oryzae_c] + 0.01 oryzae_rxn07623_oryzae_c0_oryzae_c upper bound [fraction_reaction] <=> Acetate0 [oryzae_c] + 3-Hydroxy-5-oxohexanoyl-CoA0 [oryzae_c] + 0.01 oryzae_rxn07623_oryzae_c0_oryzae_c lower bound [fraction_reaction]. 3-hydroxy-5-oxohexanoyl-CoA:acetate CoA-transferase (EC 2.8.3.1, 2.8.3.8), encoded by oryzae_NC_016616_1_3710616_3711887.
- Acetyl-CoA0 [oryzae_c] + Hexanoate0 [oryzae_c] + 0.01 oryzae_rxn08733_oryzae_c0_oryzae_c upper bound [fraction_reaction] <=> Acetate0 [oryzae_c] + Hexanoyl-CoA0 [oryzae_c] + 0.01 oryzae_rxn08733_oryzae_c0_oryzae_c lower bound [fraction_reaction]. Acetyl-CoA:hexanoate-CoA transferase (EC 2.8.3.1, 2.8.3.8), encoded by oryzae_NC_016616_1_3710616_3711887.
- CoA0 [oryzae_c] + 5-Methyl-3-oxo-4-hexenoyl-CoA0 [oryzae_c] + 0.01 oryzae_rxn07884_oryzae_c0_oryzae_c upper bound [fraction_reaction] <=> H+0 [oryzae_c] + Acetyl-CoA0 [oryzae_c] + Dimethylacryloyl-CoA0 [oryzae_c] + 0.01 oryzae_rxn07884_oryzae_c0_oryzae_c lower bound [fraction_reaction]. 3-methylcrotonyl-CoA:acetyl-CoA C-acyltransferase (EC 2.3.1.16), encoded by oryzae_NC_016616_1_331042_329777.
- NAD0 [oryzae_c] + 3-Hydroxy-OPC4-CoA0 [oryzae_c] + 0.01 oryzae_rxn07688_oryzae_c0_oryzae_c upper bound [fraction_reaction] <=> H+0 [oryzae_c] + NADH0 [oryzae_c] + 3-Oxo-OPC4-CoA0 [oryzae_c] + 0.01 oryzae_rxn07688_oryzae_c0_oryzae_c lower bound [fraction_reaction]. R07898 (EC 1.1.1.35), encoded by oryzae_NC_016616_1_328770_326938.
- NAD0 [oryzae_c] + 3-Hydroxy-5-methylhex-4-enoyl-CoA0 [oryzae_c] + 0.01 oryzae_rxn07883_oryzae_c0_oryzae_c upper bound [fraction_reaction] <=> H+0 [oryzae_c] + NADH0 [oryzae_c] + 5-Methyl-3-oxo-4-hexenoyl-CoA0 [oryzae_c] + 0.01 oryzae_rxn07883_oryzae_c0_oryzae_c lower bound [fraction_reaction]. 3-hydroxy-5-methylhex-4-enoyl-CoA:NAD+ oxidoreductase (EC 1.1.1.35), encoded by oryzae_NC_016616_1_328770_326938.
- NAD0 [oryzae_c] + (S)-3-Hydroxyisobutyrate0 [oryzae_c] + 0.01 oryzae_rxn15510_oryzae_c0_oryzae_c upper bound [fraction_reaction] <=> H+0 [oryzae_c] + NADH0 [oryzae_c] + (S)-Methylmalonate semialdehyde0 [oryzae_c] + 0.01 oryzae_rxn15510_oryzae_c0_oryzae_c lower bound [fraction_reaction]. 3-Hydroxy-2-methylpropanoate:NAD+ oxidoreductase (EC 1.1.1.35), encoded by oryzae_NC_016616_1_328770_326938.
- CoA0 [oryzae_c] + 3-Oxostearoyl-CoA0 [oryzae_c] + 0.01 oryzae_rxn08767_oryzae_c0_oryzae_c upper bound [fraction_reaction] => H+0 [oryzae_c] + Acetyl-CoA0 [oryzae_c] + Palmitoyl-CoA0 [oryzae_c]. 3-ketoacyl-CoA thiolase (EC 2.3.1.16), encoded by oryzae_NC_016616_1_331042_329777.
- NAD0 [oryzae_c] + (S)-3-Hydroxyoctadecanoyl-CoA0 [oryzae_c] + 0.01 oryzae_rxn08700_oryzae_c0_oryzae_c upper bound [fraction_reaction] => H+0 [oryzae_c] + NADH0 [oryzae_c] + 3-Oxostearoyl-CoA0 [oryzae_c]. 3-hydroxyacyl-CoA dehydrogenase (3-oxooctadecanoyl-CoA) (EC 1.1.1.35), encoded by oryzae_NC_016616_1_328770_326938.
- 2-Hydroxyglutarate0 [agri_c] + 0.01 agri_rxn11732_agri_c0_agri_c upper bound [fraction_reaction] + NAD0 [agri_c] <=> 0.01 agri_rxn11732_agri_c0_agri_c lower bound [fraction_reaction] + H+0 [agri_c] + NADH0 [agri_c] + 2-Oxoglutarate0 [agri_c]. R08198 (EC 1.1.1.399), encoded by agri_NZ_CP026363_1_3470983_3472563.
- (R)-2-Hydroxyglutarate0 [agri_c] + 0.01 agri_rxn15726_agri_c0_agri_c upper bound [fraction_reaction] + NAD0 [agri_c] <=> 0.01 agri_rxn15726_agri_c0_agri_c lower bound [fraction_reaction] + H+0 [agri_c] + NADH0 [agri_c] + 2-Oxoglutarate0 [agri_c]. R08198 (EC 1.1.1.399), encoded by agri_NZ_CP026363_1_3470983_3472563.

Subsystem: L-glutamate degradation V (via hydroxyglutarate)